De Novo Triacylglycerol Biosynthesis TG(10:0/12:0/13:0) (SMP0101211, PW102251)

Organism: Mus musculus
Category: Metabolic

Summary
A triglyceride (TG, triacylglycerol, TAG, or triacylglyceride) is an ester derived from glycerol and three fatty acids. Triglycerides are the main constituents of body fat in humans and other animals, as well as vegetable fat. They are also present in the blood to enable the bidirectional transference of adipose fat and blood glucose from the liver, and are a major component of human skin oils (Wikipedia). De novo biosynthesis of triglycerides is also known as the phosphatidic acid pathway, and it is mainly associated with the liver and adipose tissue. All membrane-localized enzymes are coloured dark green in the image. First, dihydroxyacetone phosphate (or glycerone phosphate) from glycolysis is used by the cytosolic enzyme glycerol-3-phosphate dehydrogenase [NAD(+)] to synthesize sn-glycerol 3-phosphate. Second, the mitochondrial outer membrane enzyme glycerol-3-phosphate acyltransferase esterifies an acyl-group to the sn-1 position of sn-glycerol 3-phosphate to form 1-acyl-sn-glycerol 3-phosphate (lysophosphatidic acid or LPA). The next three steps are localized to the endoplasmic reticulum membrane. The enzyme 1-acyl-sn-glycerol-3-phosphate acyltransferase converts LPA into phosphatidic acid (1,2-diacyl-sn-glycerol 3-phosphate) by esterifying an acyl-group to the sn-2 position of the glycerol backbone. Next, magnesium-dependent phosphatidate phosphatase catalyzes the conversion of phosphatidic acid into diacylglycerol. Last, the enzyme diacylglycerol O-acyltransferase synthesizes triacylglycerol from diacylglycerol and a fatty acyl-CoA.

Reactions
1. NADH + Dihydroxyacetone phosphate + Hydrogen Ion => NAD + Glycerol 3-phosphate; enzyme: Glycerol-3-phosphate dehydrogenase [NAD(+)], cytoplasmic (Gpd1)
2. Decanoyl-CoA + Glycerol 3-phosphate => Coenzyme A + LPA(10:0/0:0); enzyme: Glycerol-3-phosphate acyltransferase 1, mitochondrial (Gpam)
3. Transport: LPA(10:0/0:0) [Mitochondrial Outer Membrane] => LPA(10:0/0:0) [Endoplasmic Reticulum Membrane]
4. Lauroyl-CoA + LPA(10:0/0:0) => Coenzyme A + PA(10:0/12:0); enzyme: 1-acyl-sn-glycerol-3-phosphate acyltransferase beta (Agpat2)
5. PA(10:0/12:0) + Water => DG(10:0/12:0/0:0) + Phosphate; enzyme: Phosphatidate phosphatase LPIN1 (Lpin1)
6. Tridecanoyl-CoA + DG(10:0/12:0/0:0) => Coenzyme A + TG(10:0/12:0/13:0); enzyme: Diacylglycerol O-acyltransferase 1 (Dgat1)

Linked pathways
Glycolysis via Dihydroxyacetone phosphate

Proteins
Diacylglycerol O-acyltransferase 1 (Dgat1, Q9Z2A7); Glycerol-3-phosphate acyltransferase 1, mitochondrial (Gpam, Q61586); Phosphatidate phosphatase LPIN1 (Lpin1, Q91ZP3); 1-acyl-sn-glycerol-3-phosphate acyltransferase beta (Agpat2, Q8K3K7); Glycerol-3-phosphate dehydrogenase [NAD(+)], cytoplasmic (Gpd1, P13707)

Metabolites
Coenzyme A; DG(10:0/12:0/0:0); Decanoyl-CoA; Dihydroxyacetone phosphate; Glycerol 3-phosphate; Hydrogen Ion; LPA(10:0/0:0); Lauroyl-CoA; NAD; NADH; PA(10:0/12:0); Phosphate; TG(10:0/12:0/13:0); Tridecanoyl-CoA; Water